Bacteroides_36 (cgj-tang/MAMBO_MCMC_run): Fatty acid biosynthesis
Organism: an organism or community that the file does not name
33 reactions and 14 genes.
The model file names no subsystems; reactions are grouped by the subsystem or pathway that their identifiers have in BiGG, VMH, KEGG or MetaCyc, so a group may be only a fragment of its pathway.

1. (3R)-3-Hydroxybutanoyl-[acyl-carrier-protein] hydro-lyase (rxn05330_c0), EC 2.3.1.85, 2.3.1.86, 4.2.1.58
   D-3-Hydroxyhexanoyl-[acp] <-> H2O + (2E)-Hexenoyl-[acp]  (cytosol_0)
   Genes: kb|g.1754.peg.2472

2. Hexanoyl-[acyl-carrier protein]:malonyl-CoA (rxn05326_c0), EC 1.3.1.9, 2.3.1.86
   NADH + H+ + (2E)-Hexenoyl-[acp] -> NAD + Hexanoyl-ACP  (cytosol_0)
   Genes: kb|g.1754.peg.1625

3. hexanoyl-[acyl-carrier protein]:malonyl-[acyl-carrier-protein] (rxn05350_c0), EC 2.3.1.179, 2.3.1.180, 2.3.1.41
   H+ + Hexanoyl-ACP + Malonyl-acyl-carrierprotein- -> CO2 + 3-oxooctanoyl-acp + ACP  (cytosol_0)
   Genes: ((kb|g.1754.peg.487) and (kb|g.1754.peg.617)) or (kb|g.1754.peg.2715)

4. (3R)-3-Hydroxyoctanoyl-[acyl-carrier-protein]:NADP+ oxidoreductase (rxn05341_c0), EC 1.1.1.100, 2.3.1.85, 2.3.1.86
   NADP + (R)-3-Hydroxyoctanoyl-[acyl-carrier protein] <-> NADPH + H+ + 3-oxooctanoyl-acp  (cytosol_0)
   Genes: kb|g.1754.peg.2181

5. hexadecanoyl-ACP:[acyl-carrier-protein] transferase (rxn05458_c0)
   CoA + hexadecanoyl-acp <-> Palmitoyl-CoA + ACP  (cytosol_0)
   Genes: kb|g.1754.peg.1347

6. malonyl-ACP:[acyl-carrier-protein] transferase (rxn05465_c0), EC 2.3.1.39, 2.3.1.85, 2.3.1.86
   Malonyl-CoA + ACP <-> CoA + Malonyl-acyl-carrierprotein-  (cytosol_0)
   Genes: kb|g.1754.peg.1347

7. butyryl-[acyl-carrier protein]:malonyl-[acyl-carrier-protein] (rxn05346_c0), EC 2.3.1.179, 2.3.1.180, 2.3.1.41
   H+ + Butyryl-ACP + Malonyl-acyl-carrierprotein- -> CO2 + 3-Oxohexanoyl-[acp] + ACP  (cytosol_0)
   Genes: ((kb|g.1754.peg.487) and (kb|g.1754.peg.617)) or (kb|g.1754.peg.2715)

8. (3R)-3-Hydroxyhexanoyl-[acyl-carrier-protein]:NADP+ oxidoreductase (rxn05337_c0), EC 1.1.1.100, 2.3.1.85, 2.3.1.86
   NADP + D-3-Hydroxyhexanoyl-[acp] <-> NADPH + H+ + 3-Oxohexanoyl-[acp]  (cytosol_0)
   Genes: kb|g.1754.peg.2181

9. acetyl-CoA:[acyl-carrier-protein] S-acetyltransferase (rxn05349_c0), EC 2.3.1.179, 2.3.1.180, 2.3.1.38
   Acetyl-CoA + ACP <-> CoA + Acetyl-ACP  (cytosol_0)
   Genes: (kb|g.1754.peg.487) and (kb|g.1754.peg.617)

10. Acyl-[acyl-carrier-protein]:malonyl-[acyl-carrier-protein] (rxn05347_c0), EC 2.3.1.179, 2.3.1.180, 2.3.1.41
   H+ + Malonyl-acyl-carrierprotein- + Acetyl-ACP -> CO2 + Acetoacetyl-ACP + ACP  (cytosol_0)
   Genes: ((kb|g.1754.peg.487) and (kb|g.1754.peg.617)) or (kb|g.1754.peg.2715)

11. (3R)-3-Hydroxybutanoyl-[acyl-carrier protein]:NADP+ oxidoreductase (rxn05339_c0), EC 1.1.1.100, 2.3.1.85, 2.3.1.86
   NADP + (R)-3-Hydroxybutanoyl-[acyl-carrier protein] <-> NADPH + H+ + Acetoacetyl-ACP  (cytosol_0)
   Genes: kb|g.1754.peg.2181

12. dodecanoyl-[acyl-carrier-protein]:malonyl-[acyl-carrier-protein] (rxn05345_c0), EC 2.3.1.179, 2.3.1.180, 2.3.1.41
   H+ + Dodecanoyl-ACP + Malonyl-acyl-carrierprotein- -> CO2 + 3-oxotetradecanoyl-acp + ACP  (cytosol_0)
   Genes: ((kb|g.1754.peg.487) and (kb|g.1754.peg.617)) or (kb|g.1754.peg.2715)

13. (3R)-3-Hydroxytetradecanoyl-[acyl-carrier-protein]:NADP+ (rxn05342_c0), EC 1.1.1.100, 2.3.1.85, 2.3.1.86
   NADP + HMA <-> NADPH + H+ + 3-oxotetradecanoyl-acp  (cytosol_0)
   Genes: kb|g.1754.peg.2181

14. Decanoyl-[acyl-carrier protein]:malonyl-[acyl-carrier-protein] (rxn05348_c0), EC 2.3.1.179, 2.3.1.180, 2.3.1.41
   H+ + Decanoyl-ACP + Malonyl-acyl-carrierprotein- -> CO2 + 3-oxododecanoyl-acp + ACP  (cytosol_0)
   Genes: ((kb|g.1754.peg.487) and (kb|g.1754.peg.617)) or (kb|g.1754.peg.2715)

15. (3R)-3-Hydroxydodecanoyl-[acyl-carrier-protein]:NADP+ oxidoreductase (rxn05340_c0), EC 1.1.1.100, 2.3.1.85, 2.3.1.86
   NADP + D-3-Hydroxydodecanoyl-[acp] <-> NADPH + H+ + 3-oxododecanoyl-acp  (cytosol_0)
   Genes: kb|g.1754.peg.2181

16. Tetradecanoyl-[acyl-carrier protein]:malonyl-[acyl-carrier-protein] (rxn05344_c0), EC 2.3.1.179, 2.3.1.180, 2.3.1.41
   H+ + Myristoyl-ACP + Malonyl-acyl-carrierprotein- -> CO2 + 3-oxohexadecanoyl-acp + ACP  (cytosol_0)
   Genes: ((kb|g.1754.peg.487) and (kb|g.1754.peg.617)) or (kb|g.1754.peg.2715)

17. (3R)-3-Hydroxypalmitoyl-[acyl-carrier-protein]:NADP+ oxidoreductase (rxn05336_c0), EC 1.1.1.100, 2.3.1.85, 2.3.1.86
   NADP + R-3-hydroxypalmitoyl-acyl-carrierprotein- <-> NADPH + H+ + 3-oxohexadecanoyl-acp  (cytosol_0)
   Genes: kb|g.1754.peg.2181

18. Octanoyl-[acyl-carrier protein]:malonyl-[acyl-carrier-protein] (rxn05343_c0), EC 2.3.1.179, 2.3.1.180, 2.3.1.41
   H+ + Octanoyl-ACP + Malonyl-acyl-carrierprotein- -> CO2 + 3-oxodecanoyl-acp + ACP  (cytosol_0)
   Genes: ((kb|g.1754.peg.487) and (kb|g.1754.peg.617)) or (kb|g.1754.peg.2715)

19. (3R)-3-Hydroxydecanoyl-[acyl-carrier-protein]:NADP+ oxidoreductase (rxn05338_c0), EC 1.1.1.100, 2.3.1.85, 2.3.1.86
   NADP + (R)-3-Hydroxydecanoyl-[acyl-carrier protein] <-> NADPH + H+ + 3-oxodecanoyl-acp  (cytosol_0)
   Genes: kb|g.1754.peg.2181

20. (3R)-3-Hydroxypalmitoyl-[acyl-carrier-protein] hydro-lyase (rxn05335_c0), EC 2.3.1.85, 2.3.1.86, 4.2.1.59
   HMA <-> H2O + (2E)-Tetradecenoyl-[acp]  (cytosol_0)
   Genes: kb|g.1754.peg.2472

21. Tetradecanoyl-[acyl-carrier protein]:malonyl-CoA (rxn05323_c0), EC 1.3.1.9, 2.3.1.86
   NAD + Myristoyl-ACP <-> NADH + H+ + (2E)-Tetradecenoyl-[acp]  (cytosol_0)
   Genes: kb|g.1754.peg.1625

22. (3R)-3-Hydroxybutanoyl-[acyl-carrier-protein] hydro-lyase (rxn05334_c0), EC 2.3.1.85, 2.3.1.86, 4.2.1.58
   (R)-3-Hydroxyoctanoyl-[acyl-carrier protein] <-> H2O + (2E)-Octenoyl-[acp]  (cytosol_0)
   Genes: kb|g.1754.peg.2472

23. Octanoyl-[acyl-carrier protein]:malonyl-CoA (rxn05325_c0), EC 1.3.1.9, 2.3.1.86
   NADH + H+ + (2E)-Octenoyl-[acp] -> NAD + Octanoyl-ACP  (cytosol_0)
   Genes: kb|g.1754.peg.1625

24. (3R)-3-Hydroxybutanoyl-[acyl-carrier-protein] hydro-lyase (rxn05329_c0), EC 4.2.1.58
   (R)-3-Hydroxybutanoyl-[acyl-carrier protein] <-> H2O + But-2-enoyl-[acyl-carrier protein]  (cytosol_0)
   Genes: kb|g.1754.peg.2472

25. Butyryl-[acyl-carrier protein]:malonyl-CoA (rxn05322_c0), EC 1.3.1.9, 2.3.1.86
   NADH + H+ + But-2-enoyl-[acyl-carrier protein] -> NAD + Butyryl-ACP  (cytosol_0)
   Genes: kb|g.1754.peg.1625

26. (3R)-3-Hydroxybutanoyl-[acyl-carrier-protein] hydro-lyase (rxn05333_c0), EC 2.3.1.85, 2.3.1.86, 4.2.1.58
   (R)-3-Hydroxydecanoyl-[acyl-carrier protein] <-> H2O + (2E)-Decenoyl-[acp]  (cytosol_0)
   Genes: kb|g.1754.peg.2472

27. Decanoyl-[acyl-carrier protein]:malonyl-CoA (rxn05327_c0), EC 1.3.1.9, 2.3.1.86
   NADH + H+ + (2E)-Decenoyl-[acp] -> NAD + Decanoyl-ACP  (cytosol_0)
   Genes: kb|g.1754.peg.1625

28. Acetyl-CoA:carbon-dioxide ligase (ADP-forming) (rxn00533_c0), EC 6.4.1.2
   ATP + Acetyl-CoA + H2CO3 <-> ADP + Phosphate + H+ + Malonyl-CoA  (cytosol_0)
   Genes: (kb|g.1754.peg.528) or (kb|g.1754.peg.1617)

29. Palmitate:CoA ligase (AMP-forming) (rxn00947_c0), EC 6.2.1.3
   ATP + CoA + H+ + Palmitate -> PPi + AMP + Palmitoyl-CoA  (cytosol_0)
   Genes: (kb|g.1754.peg.2270) or (kb|g.1754.peg.1087) or (kb|g.1754.peg.1668) or (kb|g.1754.peg.213) or (kb|g.1754.peg.1810)

30. (3R)-3-Hydroxypalmitoyl-[acyl-carrier-protein] hydro-lyase (rxn05332_c0), EC 2.3.1.85, 2.3.1.86, 4.2.1.61
   R-3-hydroxypalmitoyl-acyl-carrierprotein- <-> H2O + (2E)-Hexadecenoyl-[acp]  (cytosol_0)
   Genes: kb|g.1754.peg.2472

31. Hexadecanoyl-[acyl-carrier protein]:malonyl-CoA (rxn05328_c0), EC 1.3.1.9, 2.3.1.86
   NADH + H+ + (2E)-Hexadecenoyl-[acp] -> NAD + hexadecanoyl-acp  (cytosol_0)
   Genes: kb|g.1754.peg.1625

32. (3R)-3-Hydroxybutanoyl-[acyl-carrier-protein] hydro-lyase (rxn05331_c0), EC 2.3.1.85, 2.3.1.86, 4.2.1.58
   D-3-Hydroxydodecanoyl-[acp] <-> H2O + (2E)-Dodecenoyl-[acp]  (cytosol_0)
   Genes: kb|g.1754.peg.2472

33. Dodecanoyl-[acyl-carrier protein]:malonyl-CoA (rxn05324_c0), EC 1.3.1.9, 2.3.1.86
   NADH + H+ + (2E)-Dodecenoyl-[acp] -> NAD + Dodecanoyl-ACP  (cytosol_0)
   Genes: kb|g.1754.peg.1625

Genes: kb|g.1754.peg.2472, kb|g.1754.peg.1625, kb|g.1754.peg.2181, kb|g.1754.peg.487, kb|g.1754.peg.617, kb|g.1754.peg.2715, kb|g.1754.peg.1347, kb|g.1754.peg.528, kb|g.1754.peg.1617, kb|g.1754.peg.2270, kb|g.1754.peg.1087, kb|g.1754.peg.1668, kb|g.1754.peg.213, kb|g.1754.peg.1810